# Degradation of aromatic compounds - Amycolatopsis sp. cg5
KEGG pathway amyo01220
Organism: Amycolatopsis sp. cg5
Genes are placed on KEGG's reference pathway by orthology. The organism may not use every step.
Only part of this genome's gene assignments is listed here.
Class: Pathway map

Microorganisms are known to be capable of degrading diverse chemical substances including man-made chemicals in the environment that are mostly aromatic compounds. This diagram illustrates combination patterns of reaction modules for biodegradation of aromatic compounds, consisting of three main types of ring dihydroxylation modules, followed by meta- or ortho-cleavage modules, together with an optional preprocessing module for converting methyl group to carboxyl group on the aromatic ring.

Reactions
* 4-Hydroxy-2-oxopentanoate => Pyruvate + Acetaldehyde. Acetaldehyde + Pyruvate <=> 4-Hydroxy-2-oxopentanoate (R00750, EC 4.1.3.39). Catalysed by 4-hydroxy 2-oxovalerate aldolase: dmpG (AB5J62_06465).
* 3,4-Dihydroxybenzoate => 3-Carboxy-cis,cis-muconate. 3,4-Dihydroxybenzoate + Oxygen <=> 3-Carboxy-cis,cis-muconate (R01631, EC 1.13.11.3). Catalysed by protocatechuate 3,4-dioxygenase, beta subunit: pcaH (AB5J62_31040).
